# Cardiolipin Biosynthesis CL(8:0/11:0/19:0/i-22:0) (SMP0226756)

Organism: Homo sapiens
Category: Metabolite Pathway / Metabolic

## Description
Cardiolipin (CL) is an important component of the inner mitochondrial membrane where it constitutes about 20% of the total lipid composition. It is essential for the optimal function of numerous enzymes that are involved in mitochondrial energy metabolism (Wikipedia). Cardiolipin biosynthesis occurs mainly in the mitochondria, but there also exists an alternative synthesis route for CDP-diacylglycerol that takes place in the endoplasmic reticulum. This second route may supplement this pathway. All membrane-localized enzymes are coloured dark green in the image. First, dihydroxyacetone phosphate (or glycerone phosphate) from glycolysis is used by the cytosolic enzyme glycerol-3-phosphate dehydrogenase [NAD(+)] to synthesize sn-glycerol 3-phosphate. Second, the mitochondrial outer membrane enzyme glycerol-3-phosphate acyltransferase esterifies an acyl-group to the sn-1 position of sn-glycerol 3-phosphate to form 1-acyl-sn-glycerol 3-phosphate (lysophosphatidic acid or LPA). Third, the enzyme 1-acyl-sn-glycerol-3-phosphate acyltransferase converts LPA into phosphatidic acid (PA or 1,2-diacyl-sn-glycerol 3-phosphate) by esterifying an acyl-group to the sn-2 position of the glycerol backbone. PA is then transferred to the inner mitochondrial membrane to continue cardiolipin synthesis. Fourth, magnesium-dependent phosphatidate cytidylyltransferase catalyzes the conversion of PA into CDP-diacylglycerol. Fifth, CDP-diacylglycerol--glycerol-3-phosphate 3-phosphatidyltransferase synthesizes phosphatidylglycerophosphate (PGP). Sixth, phosphatidylglycerophosphatase and protein-tyrosine phosphatase dephosphorylates PGP to form phosphatidylglycerol (PG). Last, cardiolipin synthase catalyzes the synthesis of cardiolipin by transferring a phosphatidyl group from a second CDP-diacylglycerol to PG. It requires a divalent metal cation cofactor.

## References
PMID 16678169, PMID 21173190, PMID 22409430, PMID 16460752, PMID 24549054, PMID 7772607, PMID 14702039, PMID 17974005